Sphingolipid metabolism - Asticcacaulis sp. MM231
KEGG pathway astm00600
Organism: Asticcacaulis sp. MM231 (Prokaryotes > Bacteria > Alphaproteobacteria > Asticcacaulis)
Projected from a reference pathway through KEGG orthologs, so not all of it need apply to this organism.
Only part of this genome's gene assignments is listed here.
Class: Metabolism > Lipid metabolism

Reactions
Digalactosylceramide => Galactosylceramide. Digalactosylceramide + H2O <=> Galactosylceramide + D-Galactose (R04019, EC 3.2.1.22). Catalysed by alpha-galactosidase: agaA_1 (MMA231_01555), agaA_3 (MMA231_03527), MMA231_03923.
Lactosylceramide => Glucosylceramide. Lactosylceramide + H2O <=> Glucosylceramide + D-Galactose (R03355, EC 3.2.1.23). Catalysed by beta-galactosidase: MMA231_01448, MMA231_04090.
Gangliotriaosylceramide-II3 sulfate => Lactosylceramide sulfate. Gangliotriaosylceramide-II3 sulfate + H2O <=> Lactosylceramide sulfate + N-Acetyl-D-galactosamine (R12963, EC 3.2.1.52). Catalysed by hexosaminidase: chb_1 (MMA231_00046), chb_2 (MMA231_03864).
Globoside => alpha-D-Galactosyl-(1->4)-beta-D-galactosyl-(1->4)-beta-D-glucosyl-(1<->1)-ceramide. alpha-D-Galactosyl-(1->4)-beta-D-galactosyl-(1->4)-beta-D-glucosyl-(1<->1)-ceramide + N-Acetyl-D-galactosamine <=> Globoside + H2O (R04184, EC 3.2.1.52). Catalysed by hexosaminidase: chb_1, chb_2.
alpha-D-Galactosyl-(1->4)-beta-D-galactosyl-(1->4)-beta-D-glucosyl-(1<->1)-ceramide => Lactosylceramide. alpha-D-Galactosyl-(1->4)-beta-D-galactosyl-(1->4)-beta-D-glucosyl-(1<->1)-ceramide + H2O <=> D-Galactose + Lactosylceramide (R03618, EC 3.2.1.22). Catalysed by alpha-galactosidase: agaA_1, agaA_3, MMA231_03923.
N-Acetyl-D-galactosaminyl-(N-acetylneuraminyl)-D-galactosyl-D-glucosylceramide => GM3. N-Acetyl-D-galactosaminyl-(N-acetylneuraminyl)-D-galactosyl-D-glucosylceramide + H2O <=> GM3 + N-Acetyl-D-galactosamine (R04586, EC 3.2.1.52). Catalysed by hexosaminidase: chb_1, chb_2.
GA2 => Lactosylceramide. GA2 + H2O <=> Lactosylceramide + N-Acetyl-D-galactosamine (R03492, EC 3.2.1.52). Catalysed by hexosaminidase: chb_1, chb_2.
